Purine catabolism in Pseudomonas fluorescens PfO-1
Subsystem of AGORA 1.03 Pseudomonas fluorescens PfO-1, a genome-scale metabolic model of Pseudomonas fluorescens PfO-1. It holds 13 reactions and 17 genes.

- Adenosine + H2O + H+ → Inosine + Ammonium in the cytosol. Adenosine Deaminase (EC 3.5.4.4), encoded by g.353.peg.2059.
- Inosine + phosphate ⇌ Hypoxanthine + alpha-D-Ribose 1-phosphate in the cytosol. Purine-Nucleoside Phosphorylase (Inosine) (EC 2.4.2.1, 2.4.2.15), encoded by g.353.peg.4648.
- Deoxyinosine + phosphate ⇌ 2-Deoxy-D-ribose 1-phosphate + Hypoxanthine in the cytosol. Purine-Nucleoside Phosphorylase (Deoxyinosine) (EC 2.4.2.1, 2.4.2.4), encoded by g.353.peg.4648.
- 2-deoxyadenosine + phosphate ⇌ 2-Deoxy-D-ribose 1-phosphate + Adenine in the cytosol. Purine-Nucleoside Phosphorylase (Deoxyadenosine) (EC 2.4.2.1), encoded by g.353.peg.4648.
- Deoxyguanosine + phosphate ⇌ 2-Deoxy-D-ribose 1-phosphate + Guanine in the cytosol. Purine-Nucleoside Phosphorylase (Deoxyguanosine) (EC 2.4.2.1, 2.4.2.4), encoded by g.353.peg.4648.
- Guanine + H2O + H+ → Ammonium + Xanthine in the cytosol. Guanine Deaminase (EC 3.5.4.3), encoded by (g.353.peg.2977 or g.353.peg.296) or g.353.peg.2059.
- 5-Phospho-alpha-D-ribose 1-diphosphate + Xanthine → Diphosphate + Xanthosine 5-phosphate in the cytosol. xanthine phosphoribosyltransferase (EC 2.4.2.22, 2.4.2.8), encoded by g.353.peg.3665 or g.353.peg.5276.
- H2O + NAD+ + Xanthine → H+ + NADH + Urate in the cytosol. Xanthine:NAD+ Oxidoreductase, encoded by g.353.peg.1954 or (g.353.peg.1959 and g.353.peg.782 and g.353.peg.1959).
- Guanosine + phosphate ⇌ Guanine + alpha-D-Ribose 1-phosphate in the cytosol. Purine-Nucleoside Phosphorylase (Guanosine) (EC 2.4.2.1, 2.4.2.15), encoded by g.353.peg.4648.
- Adenosine + H2O → Adenine + D-ribose in the cytosol. adenosine hydrolase (EC 3.2.2.1, 3.2.2.7, 3.2.2.8), encoded by g.353.peg.1203 or g.353.peg.4395.
- allantoate + H2O ⇌ (-)-Ureidoglycolate + Urea in the cytosol. Allantoate amidinohydrolase, encoded by g.353.peg.420.
- H2O + Ureidoglycine ⇌ Ammonium + (-)-Ureidoglycolate in the cytosol. Ureidoglycine aminohydrolase, encoded by g.353.peg.1379 or g.353.peg.847 or g.353.peg.366 or g.353.peg.539.
- H2O + IMP → Inosine + phosphate in the cytosol. 5-Nucleotidase (IMP) (EC 3.1.3.5, 3.1.3.99), encoded by g.353.peg.2423.